Lactobacillus plantarum strain FBR4 (Tjmoutinho/Lactobacillus): Riboflavin metabolism
Organism: Lactiplantibacillus plantarum
8 reactions and 6 genes.
The model file names no subsystems; reactions are grouped by the subsystem or pathway that their identifiers have in BiGG, VMH, KEGG or MetaCyc, so a group may be only a fragment of its pathway.

- D-Ribulose5-phosphate → Formate + H+ + 3-4-dihydroxy-2-butanone4-phosphate in the cytosol. D-ribulose 5-phosphate formate-lyase (L-3,4-dihydroxybutan-2-one 4-phosphate-forming) (EC 4.1.99.12), encoded by 1590_._197_._peg_._1882 and 1590_._197_._peg_._1882.
- 4--1-D-Ribitylamino-5-aminouracil + 3-4-dihydroxy-2-butanone4-phosphate ⇌ 2 H2O + Phosphate + H+ + 6-7-Dimethyl-8--1-D-ribityllumazine in the cytosol. 5-amino-6-(D-ribitylamino)uracil butanedionetransferase (EC 2.5.1.78), encoded by 1590_._197_._peg_._1883.
- H+ + 2 6-7-Dimethyl-8--1-D-ribityllumazine → Riboflavin + 4--1-D-Ribitylamino-5-aminouracil in the cytosol. 6,7-Dimethyl-8-(1-D-ribityl)lumazine:6,7-dimethyl-8-(1-D-ribityl)lumazine 2,3-butanediyltransferase (EC 2.5.1.9), encoded by 1590_._197_._peg_._1881.
- ATP + Riboflavin ⇌ ADP + FMN + H+ in the cytosol. ATP:riboflavin 5'-phosphotransferase (EC 2.7.1.26), encoded by (1590_._197_._peg_._3015 or 1590_._197_._peg_._333) and (1590_._197_._peg_._3015 or 1590_._197_._peg_._333).
- ATP + FMN → PPi + FAD in the cytosol. ATP:FMN adenylyltransferase (EC 2.7.7.2), encoded by (1590_._197_._peg_._3015 or 1590_._197_._peg_._333) and (1590_._197_._peg_._3015 or 1590_._197_._peg_._333).
- 3 H2O + GTP → PPi + Formate + 3 H+ + 2,5-Diamino-6-(5'-phosphoribosylamino)-4-pyrimidineone in the cytosol. GTP 7,8-8,9-dihydrolase (diphosphate-forming) (EC 3.5.4.25), encoded by 1590_._197_._peg_._1882.
- H2O + H+ + 2,5-Diamino-6-(5'-phosphoribosylamino)-4-pyrimidineone → NH3 + 5-Amino-6--5-phosphoribosylaminouracil in the cytosol. 2,5-Diamino-6-hydroxy-4-(5-phosphoribosylamino)-pyrimidine 2-aminohydrolase (EC 3.5.4.26), encoded by 1590_._197_._peg_._1880 and 1590_._197_._peg_._1880.
- NADP + 5-Amino-6--5-phosphoribitylaminouracil ⇌ NADPH + H+ + 5-Amino-6--5-phosphoribosylaminouracil in the cytosol. 5-amino-6-(5-phosphoribitylamino)uracil:NADP+ 1'-oxidoreductase (EC 1.1.1.193), encoded by 1590_._197_._peg_._1880 or 1590_._197_._peg_._1880.

Genes: 1590_._197_._peg_._1882, 1590_._197_._peg_._3015, 1590_._197_._peg_._333, 1590_._197_._peg_._1883, 1590_._197_._peg_._1881, 1590_._197_._peg_._1880